AGORA2 Escherichia coli 180050: Tetrahydrobiopterin metabolism
Organism: Escherichia coli 180050
3 reactions and 2 genes.

- 6,7-dihydrobiopterin + proton + Nicotinamide adenine dinucleotide - reduced → Nicotinamide adenine dinucleotide + 5,6,7,8-tetrahydrobiopterin in the cytosol. 6, 7-Dihydropteridine Reductase (EC 1.5.1.34), encoded by EC180050_RS03450. MetaNetX MNXR97436.
- GTP + Water → 7,8-dihydroneopterin 3-triphosphate(4-) + Formate + proton in the cytosol. GTP Cyclohydrolase I (EC 3.5.4.16), encoded by 1116103.3.2480_1.peg. Rhea 17476; KEGG R00424; MetaNetX MNXR100453.
- 6,7-dihydrobiopterin + proton + Nicotinamide adenine dinucleotide phosphate - reduced → Nicotinamide adenine dinucleotide phosphate + 5,6,7,8-tetrahydrobiopterin in the cytosol. NADPH:6, 7-Dihydropteridine Oxidoreductase Ec:1.5.1.34, encoded by EC180050_RS03450. MetaNetX MNXR105334.

Genes: EC180050_RS03450, 1116103.3.2480_1.peg